biotin biosynthesis I in an organism or community that the file does not name
Subsystem of Tepidimicrobiaceae_MAG_05__testmultiplegenomes_RAST_fbamodel_SEED_model (TheMEMOLab/SalmonMicrobialGenomeAtlas_SMGA), a genome-scale metabolic model of an organism or community that the file does not name. It holds 5 reactions and 3 genes.
The model file names no subsystems; reactions are grouped by the subsystem or pathway that their identifiers have in BiGG, VMH, KEGG or MetaCyc, so a group may be only a fragment of its pathway.

1. 3 oxo glutaryl acp methyl ester synthase (rxn47768_c0)
   Malonyl-acyl-carrierprotein- + Malonyl-acp-methyl-ester ⇌ CO2 + ACP + 3-Ketoglutaryl-ACP-methyl-ester  (cytosol_0)
   Genes: Tepidimicrobiaceae_MAG_05__testmultiplegenomes.RAST.CDS.653

2. 3-oxo-glutaryl-[acp] methyl ester reductase (rxn21857_c0), EC 1.1.1.100
   NADPH + H+ + 3-Ketoglutaryl-ACP-methyl-ester ⇌ NADP + 3-Hydroxyglutaryl-ACP-methyl-ester  (cytosol_0)
   Genes: Tepidimicrobiaceae_MAG_05__testmultiplegenomes.RAST.CDS.651

3. RXN-11477 (rxn21858_c0), EC 4.2.1.59
   3-Hydroxyglutaryl-ACP-methyl-ester → H2O + Enoylglutaryl-ACP-methyl-esters  (cytosol_0)
   Genes: Tepidimicrobiaceae_MAG_05__testmultiplegenomes.RAST.CDS.647

4. 3-oxo-pimeloyl-[acp] methyl ester reductase (rxn21861_c0), EC 1.1.1.100
   NADPH + H+ + 3-Ketopimeloyl-ACP-methyl-esters ⇌ NADP + 3-hydroxypimeloyl-ACP-methyl-esters  (cytosol_0)
   Genes: Tepidimicrobiaceae_MAG_05__testmultiplegenomes.RAST.CDS.651

5. RXN-11481 (rxn21862_c0), EC 4.2.1.59
   3-hydroxypimeloyl-ACP-methyl-esters → H2O + Enoylpimeloyl-ACP-methyl-esters  (cytosol_0)
   Genes: Tepidimicrobiaceae_MAG_05__testmultiplegenomes.RAST.CDS.647

Genes: Tepidimicrobiaceae_MAG_05__testmultiplegenomes.RAST.CDS.651, Tepidimicrobiaceae_MAG_05__testmultiplegenomes.RAST.CDS.647, Tepidimicrobiaceae_MAG_05__testmultiplegenomes.RAST.CDS.653